Pathway: Aminoacyl-tRNA biosynthesis - Mycoplasmoides genitalium M6282
KEGG pathway mgq00970
Organism: Mycoplasmoides genitalium M6282 (Prokaryotes > Bacteria > Mycoplasmatota > Mycoplasmoides)
The steps and any description are KEGG's general ones. This genome's genes are matched to them by orthology.
Class: Genetic Information Processing > Translation

## Reactions
* L-Alanine => L-Alanyl-tRNA. ATP + L-Alanine + tRNA(Ala) <=> AMP + Diphosphate + L-Alanyl-tRNA (R03038, EC 6.1.1.7). Catalysed by alanyl-tRNA synthetase: alaS (CM3_01860).
* L-Arginine => L-Arginyl-tRNA(Arg). ATP + L-Arginine + tRNA(Arg) <=> AMP + Diphosphate + L-Arginyl-tRNA(Arg) (R03646, EC 6.1.1.19). Catalysed by arginyl-tRNA synthetase: argS (CM3_02380).
* L-Asparagine => L-Asparaginyl-tRNA(Asn). ATP + L-Asparagine + tRNA(Asn) <=> AMP + Diphosphate + L-Asparaginyl-tRNA(Asn) (R03648, EC 6.1.1.22). Catalysed by asparaginyl-tRNA synthetase: asnC (CM3_00695).
* L-Asparaginyl-tRNA(Asn) => L-Aspartyl-tRNA(Asn). L-Asparaginyl-tRNA(Asn) + L-Glutamate + Orthophosphate + ADP <=> L-Aspartyl-tRNA(Asn) + L-Glutamine + ATP + H2O (R04212, EC 6.3.5.6). Catalysed by aspartyl-tRNA(Asn)/glutamyl-tRNA(Gln) amidotransferase subunit A: gatA (CM3_00620); aspartyl-tRNA(Asn)/glutamyl-tRNA(Gln) amidotransferase subunit B: gatB (CM3_00625).
* L-Cysteine => L-Cysteinyl-tRNA(Cys). ATP + L-Cysteine + tRNA(Cys) <=> AMP + Diphosphate + L-Cysteinyl-tRNA(Cys) (R03650, EC 6.1.1.16). Catalysed by cysteinyl-tRNA synthetase: CM3_01585.
* L-Glutamate => L-Glutamyl-tRNA(Gln). ATP + L-Glutamate + tRNA(Gln) <=> AMP + Diphosphate + L-Glutamyl-tRNA(Gln) (R03651, EC 6.1.1.24). Catalysed by nondiscriminating glutamyl-tRNA synthetase: gltX (CM3_02845).
* Glutaminyl-tRNA => L-Glutamyl-tRNA(Gln). Glutaminyl-tRNA + L-Glutamate + Orthophosphate + ADP <=> L-Glutamyl-tRNA(Gln) + L-Glutamine + ATP + H2O (R03905, EC 6.3.5.7). Catalysed by aspartyl-tRNA(Asn)/glutamyl-tRNA(Gln) amidotransferase subunit A: gatA; aspartyl-tRNA(Asn)/glutamyl-tRNA(Gln) amidotransferase subunit B: gatB.
* Glycine => Glycyl-tRNA(Gly). ATP + Glycine + tRNA(Gly) <=> AMP + Diphosphate + Glycyl-tRNA(Gly) (R03654, EC 6.1.1.14). Catalysed by glycyl-tRNA synthetase: CM3_01575.
* L-Histidine => L-Histidyl-tRNA(His). ATP + L-Histidine + tRNA(His) <=> AMP + Diphosphate + L-Histidyl-tRNA(His) (R03655, EC 6.1.1.21). Catalysed by histidyl-tRNA synthetase: hisS (CM3_00195).
* L-Isoleucine => L-Isoleucyl-tRNA(Ile). ATP + L-Isoleucine + tRNA(Ile) <=> AMP + Diphosphate + L-Isoleucyl-tRNA(Ile) (R03656, EC 6.1.1.5). Catalysed by isoleucyl-tRNA synthetase: CM3_02180.
* L-Leucine => L-Leucyl-tRNA. ATP + L-Leucine + tRNA(Leu) <=> AMP + Diphosphate + L-Leucyl-tRNA (R03657, EC 6.1.1.4). Catalysed by leucyl-tRNA synthetase: leuS (CM3_01690).
* L-Lysine => L-Lysyl-tRNA. ATP + L-Lysine + tRNA(Lys) <=> AMP + Diphosphate + L-Lysyl-tRNA (R03658, EC 6.1.1.6). Catalysed by lysyl-tRNA synthetase, class II: lysS (CM3_00820).
* L-Methionine => L-Methionyl-tRNA. ATP + L-Methionine + tRNA(Met) <=> AMP + Diphosphate + L-Methionyl-tRNA (R03659, EC 6.1.1.10). Catalysed by methionyl-tRNA synthetase: CM3_00110.
* L-Methionyl-tRNA + 10-Formyltetrahydrofolate <=> Tetrahydrofolate + N-Formylmethionyl-tRNA (R03940, EC 2.1.2.9). Catalysed by methionyl-tRNA formyltransferase: CM3_02310.
* L-Phenylalanine => L-Phenylalanyl-tRNA(Phe). ATP + L-Phenylalanine + tRNA(Phe) <=> AMP + Diphosphate + L-Phenylalanyl-tRNA(Phe) (R03660, EC 6.1.1.20). Catalysed by phenylalanyl-tRNA synthetase alpha chain: pheS (CM3_01225); phenylalanyl-tRNA synthetase beta chain: pheT (CM3_01230).
* L-Proline => L-Prolyl-tRNA(Pro). ATP + L-Proline + tRNA(Pro) <=> AMP + Diphosphate + L-Prolyl-tRNA(Pro) (R03661, EC 6.1.1.15). Catalysed by prolyl-tRNA synthetase: CM3_01785.
* L-Serine => L-Seryl-tRNA(Ser). ATP + L-Serine + tRNA(Ser) <=> AMP + Diphosphate + L-Seryl-tRNA(Ser) (R03662, EC 6.1.1.11). Catalysed by seryl-tRNA synthetase: CM3_00025.
* L-Threonine => L-Threonyl-tRNA(Thr). ATP + L-Threonine + tRNA(Thr) <=> AMP + Diphosphate + L-Threonyl-tRNA(Thr) (R03663, EC 6.1.1.3). Catalysed by threonyl-tRNA synthetase: CM3_02365.
* L-Tryptophan => L-Tryptophanyl-tRNA(Trp). ATP + L-Tryptophan + tRNA(Trp) <=> AMP + Diphosphate + L-Tryptophanyl-tRNA(Trp) (R03664, EC 6.1.1.2). Catalysed by tryptophanyl-tRNA synthetase: CM3_00765.
* L-Valine => L-Valyl-tRNA(Val). ATP + L-Valine + tRNA(Val) <=> AMP + Diphosphate + L-Valyl-tRNA(Val) (R03665, EC 6.1.1.9). Catalysed by valyl-tRNA synthetase: CM3_02095.
* L-Aspartate => L-Aspartyl-tRNA(Asp). tRNA(Asp) + L-Aspartate + ATP <=> L-Aspartyl-tRNA(Asp) + Diphosphate + AMP (R05577, EC 6.1.1.12). Catalysed by aspartyl-tRNA synthetase: CM3_00200.
* L-Glutamate => L-Glutamyl-tRNA(Glu). tRNA(Glu) + L-Glutamate + ATP <=> L-Glutamyl-tRNA(Glu) + Diphosphate + AMP (R05578, EC 6.1.1.17, 6.1.1.24). Catalysed by glutamyl-tRNA synthetase: gltX.
* L-Serine => L-Seryl-tRNA(Sec). ATP + L-Serine + tRNA(Sec) <=> AMP + Diphosphate + L-Seryl-tRNA(Sec) (R08218, EC 6.1.1.11). Catalysed by seryl-tRNA synthetase: CM3_00025.

## Other genes on the map
* CM3_t02902: tRNA-Ala [K14218]
* CM3_t02926: tRNA-Arg [K14219]
* CM3_t02930: tRNA-Arg [K14219]
* CM3_t02934: tRNA-Arg [K14219]
* CM3_t02972: tRNA-Arg [K14219]
* CM3_t02964: tRNA-Asn [K14220]
* CM3_t02922: tRNA-Asp [K14221]
* CM3_t02910: tRNA-Cys [K14222]
* CM3_t02942: tRNA-Gln [K14223]
* CM3_t02962: tRNA-Glu [K14224]
* CM3_t02928: tRNA-Gly [K14225]
* CM3_t02936: tRNA-Gly [K14225]
* CM3_t02966: tRNA-His [K14226]
* CM3_t02904: tRNA-Ile [K14227]
* CM3_t02938: tRNA-Leu [K14228]
* CM3_t02952: tRNA-Leu [K14228]
* CM3_t02968: tRNA-Leu [K14228]
* CM3_t02970: tRNA-Leu [K14228]
* CM3_t02940: tRNA-Lys [K14229]
* CM3_t02954: tRNA-Lys [K14229]
* CM3_t02914: tRNA-Met [K14230]
* CM3_t02916: tRNA-Met [K14230]
* CM3_t02920: tRNA-Met [K14230]
* CM3_t02924: tRNA-Phe [K14231]
* CM3_t02912: tRNA-Pro [K14232]
* CM3_t02906: tRNA-Ser [K14233]
* CM3_t02918: tRNA-Ser [K14233]
* CM3_t02948: tRNA-Ser [K14233]
* CM3_t02950: tRNA-Ser [K14233]
* CM3_t02908: tRNA-Thr [K14234]
* CM3_t02956: tRNA-Thr [K14234]
* CM3_t02960: tRNA-Thr [K14234]
* CM3_t02932: tRNA-Trp [K14235]
* CM3_t02944: tRNA-Tyr [K14236]
* CM3_t02958: tRNA-Val [K14237]
* CM3_t02946: tRNA-Trp [K14238]

## Compounds on the reference map, across all species
L-Glutamate; Glycine; L-Alanine; L-Lysine; L-Aspartate; L-Arginine; L-Glutamine; L-Serine; L-Methionine; L-Tryptophan; L-Phenylalanine; L-Tyrosine; L-Cysteine; Tetrahydrofolate; L-Leucine; L-Histidine; L-Proline; L-Asparagine; L-Valine; L-Threonine; 10-Formyltetrahydrofolate; L-Isoleucine; L-Alanyl-tRNA; O-Phospho-L-serine; L-Lysyl-tRNA; L-Leucyl-tRNA; L-Arginyl-tRNA(Arg); Glutaminyl-tRNA; Glycyl-tRNA(Gly); L-Methionyl-tRNA; L-Seryl-tRNA(Ser); L-Valyl-tRNA(Val); L-Prolyl-tRNA(Pro); L-Tyrosyl-tRNA(Tyr); L-Aspartyl-tRNA(Asp); L-Glutamyl-tRNA(Glu); L-Histidyl-tRNA(His); L-Threonyl-tRNA(Thr); L-Cysteinyl-tRNA(Cys); L-Isoleucyl-tRNA(Ile); N-Formylmethionyl-tRNA; L-Asparaginyl-tRNA(Asn); L-Phenylalanyl-tRNA(Phe); L-Tryptophanyl-tRNA(Trp); L-Glutamyl-tRNA(Gln); L-Aspartyl-tRNA(Asn); L-Seryl-tRNA(Sec); L-Selenocysteinyl-tRNA(Sec); L-Pyrrolysine; O-Phosphoseryl-tRNA(Sec); O-Phosphoseryl-tRNA(Cys); L-Pyrrolysyl-tRNA(Pyl)
